Methionine Metabolism in an organism or community that the file does not name
Subsystem of lane122s000527_megahit (franciscozorrilla/soil_auxo), a genome-scale metabolic model of an organism or community that the file does not name. It holds 15 reactions and 12 genes.
The model file names no subsystems; reactions are grouped by the subsystem or pathway that their identifiers have in BiGG, VMH, KEGG or MetaCyc, so a group may be only a fragment of its pathway.

reaction | equation | compartment | EC | gene rule | PMID
AHCi: Adenosylhomocysteinase | S-Adenosyl-L-homocysteine + H2O <=> Adenosine + L-Homocysteine | cytosol | 3.3.1.1 | k141_37_flag_1_multi_194_0000_len_181245_135 | -
CYSTS: Cystathionine beta synthase | L-Homocysteine + L-Serine => L-Cystathionine + H2O | cytosol | 4.2.1.22 | k141_53_flag_1_multi_200_0000_len_127616_65 | -
CYSTGL: Cystathionine g lyase | L-Cystathionine + H2O => 2-Oxobutanoate + L-Cysteine + Ammonium | cytosol | 4.4.1.1 | k141_53_flag_1_multi_200_0000_len_127616_54 | -
SHSL1: O-succinylhomoserine lyase (L-cysteine) | L-Cysteine + O-Succinyl-L-homoserine => L-Cystathionine + H+ + Succinate | cytosol | 2.5.1.48 | k141_32_flag_0_multi_224_9662_len_79701_56 | -
SHSL2r: O-succinylhomoserine lyase (H2S) | Hydrogen sulfide + O-Succinyl-L-homoserine <=> H+ + L-Homocysteine + Succinate | cytosol | 2.5.1.-, 2.5.1.48 | - | -
METS: Methionine synthase | 5-Methyltetrahydrofolate + L-Homocysteine => H+ + L-Methionine + 5,6,7,8-Tetrahydrofolate | cytosol | 2.1.1.13 | k141_34_flag_1_multi_208_0000_len_261654_224 or k141_35_flag_1_multi_190_0000_len_74998_48 | -
METAT: Methionine adenosyltransferase | ATP + H2O + L-Methionine => S-Adenosyl-L-methionine + Phosphate + Diphosphate | cytosol | 2.5.1.6 | k141_37_flag_1_multi_194_0000_len_181245_140 | -
METOX1s: Methionine oxidation (spontaneous) | Hydrogen peroxide + L-Methionine => H2O + L-Methionine Sulfoxide | cytosol | - | none (spontaneous) | -
METSOXR1: L-methionine-S-oxide reductase | L-Methionine Sulfoxide + Reduced thioredoxin => H2O + L-Methionine + Oxidized thioredoxin | cytosol | 1.8.4.13, 1.8.4.14 | k141_33_flag_1_multi_202_0000_len_348664_219 or k141_57_flag_1_multi_205_0000_len_25284_13 or (k141_33_flag_1_multi_202_0000_len_348664_219 and k141_57_flag_1_multi_205_0000_len_25284_13) | -
METOX2s: Methionine oxidation 2 (spontaneous) | Hydrogen peroxide + L-Methionine => H2O + L-methionine-R-sulfoxide | cytosol | - | none (spontaneous) | -
METSOXR2: L-methionine-R-sulfoxide reductase | L-methionine-R-sulfoxide + Reduced thioredoxin => H2O + L-Methionine + Oxidized thioredoxin | cytosol | 1.8.4.14 | k141_33_flag_1_multi_202_0000_len_348664_219 or k141_37_flag_1_multi_194_0000_len_181245_107 or k141_43_flag_1_multi_199_7221_len_358974_79 or k141_57_flag_1_multi_205_0000_len_25284_13 or (k141_37_flag_1_multi_194_0000_len_181245_107 and k141_57_flag_1_multi_205_0000_len_25284_13) or (k141_43_flag_1_multi_199_7221_len_358974_79 and k141_57_flag_1_multi_205_0000_len_25284_13) | -
MS_1 | L-Homocysteine + 5 Methyltetrahydropteroyltri L glutamate C25H36N8O12 <=> Tetrahydropteroyltri L glutamate C24H34N8O12 + L-Methionine | cytosol | - | - | -
MHPGLUT: 5 methyltetrahydropteroyltriglutamate homocysteine S methyltransferase | L-Homocysteine + 5 Methyltetrahydropteroyltri L glutamate C25H36N8O12 => Tetrahydropteroyltri L glutamate C24H34N8O12 + L-Methionine | cytosol | 2.1.1.14 | k141_35_flag_1_multi_190_0000_len_74998_48 | -
HSERTA: Homoserine O trans acetylase | Acetyl-CoA + L-Homoserine => O Acetyl L homoserine + CoA | cytosol | 2.3.1.31 | k141_41_flag_1_multi_216_8667_len_120648_41 | -
AHSERL2: O acetylhomoserine  thiol  lyase | O Acetyl L homoserine + Hydrogen sulfide => Acetate + H+ + L-Homocysteine | cytosol | 2.5.1.49 | - | -